Fatty acid biosynthesis in Limosilactobacillus fermentum
Subsystem of Lactobacillus fermentum strain S6 (Tjmoutinho/Lactobacillus), a genome-scale metabolic model of Limosilactobacillus fermentum. It holds 18 reactions and 4 genes.
The model file names no subsystems; reactions are grouped by the subsystem or pathway that their identifiers have in BiGG, VMH, KEGG or MetaCyc, so a group may be only a fragment of its pathway.

1. Dodecanoyl-[acyl-carrier protein]:malonyl-CoA C-acyltransferase(decarboxylating, oxoacyl- and enoyl-reducing), EC 1.3.1.9, 2.3.1.86
   NADH + 2 H+ + (2E)-Dodecenoyl-[acp] → NAD + Dodecanoyl-ACP  (cytosol)
   Genes: 1613_._134_._peg_._1748

2. dodecanoyl-[acyl-carrier-protein]:malonyl-[acyl-carrier-protein] C-acyltransferase (decarboxylating), EC 2.3.1.179, 2.3.1.180, 2.3.1.41
   Dodecanoyl-ACP + Malonyl-acyl-carrierprotein- → CO2 + 3-oxotetradecanoyl-acp + ACP  (cytosol)
   Genes: 1613_._134_._peg_._1738 and 1613_._134_._peg_._1742

3. [Acyl-carrier-protein] acetyltransferase
   CoA + H+ + hexadecanoyl-acp ⇌ Palmitoyl-CoA + ACP  (cytosol)
   Genes: 1613_._134_._peg_._1740

4. Malonyl-CoA:[acyl-carrier-protein] S-malonyltransferase, EC 2.3.1.39, 2.3.1.85, 2.3.1.86
   H+ + Malonyl-CoA + ACP ⇌ CoA + Malonyl-acyl-carrierprotein-  (cytosol)
   Genes: 1613_._134_._peg_._1740

5. butyryl-[acyl-carrier protein]:malonyl-[acyl-carrier-protein] C-acyltransferase (decarboxylating), EC 2.3.1.179, 2.3.1.180, 2.3.1.41
   Butyryl-ACP + Malonyl-acyl-carrierprotein- → CO2 + 3-Oxohexanoyl-[acp] + ACP  (cytosol)
   Genes: 1613_._134_._peg_._1738 and 1613_._134_._peg_._1742

6. acetyl-CoA:[acyl-carrier-protein] S-acetyltransferase, EC 2.3.1.179, 2.3.1.180, 2.3.1.38
   Acetyl-CoA + ACP ⇌ CoA + Acetyl-ACP  (cytosol)
   Genes: 1613_._134_._peg_._1738 and 1613_._134_._peg_._1742

7. Acyl-[acyl-carrier-protein]:malonyl-[acyl-carrier-protein] C-acyltransferase (decarboxylating), EC 2.3.1.179, 2.3.1.180, 2.3.1.41
   Malonyl-acyl-carrierprotein- + Acetyl-ACP → CO2 + Acetoacetyl-ACP + ACP  (cytosol)
   Genes: 1613_._134_._peg_._1738 and 1613_._134_._peg_._1742

8. hexanoyl-[acyl-carrier protein]:malonyl-[acyl-carrier-protein] C-acyltransferase (decarboxylating), EC 2.3.1.179, 2.3.1.180, 2.3.1.41
   H+ + Hexanoyl-ACP + Malonyl-acyl-carrierprotein- → CO2 + 3-oxooctanoyl-acp + ACP  (cytosol)
   Genes: 1613_._134_._peg_._1738 and 1613_._134_._peg_._1742

9. Decanoyl-[acyl-carrier protein]:malonyl-[acyl-carrier-protein] C-acyltransferase (decarboxylating), EC 2.3.1.179, 2.3.1.180, 2.3.1.41
   Decanoyl-ACP + Malonyl-acyl-carrierprotein- → CO2 + 3-oxododecanoyl-acp + ACP  (cytosol)
   Genes: 1613_._134_._peg_._1738 and 1613_._134_._peg_._1742

10. Tetradecanoyl-[acyl-carrier protein]:malonyl-[acyl-carrier-protein] C-acyltransferase (decarboxylating), EC 2.3.1.179, 2.3.1.180, 2.3.1.41
   Myristoyl-ACP + Malonyl-acyl-carrierprotein- → CO2 + 3-oxohexadecanoyl-acp + ACP  (cytosol)
   Genes: 1613_._134_._peg_._1738 and 1613_._134_._peg_._1742

11. Octanoyl-[acyl-carrier protein]:malonyl-[acyl-carrier-protein] C-acyltransferase (decarboxylating), EC 2.3.1.179, 2.3.1.180, 2.3.1.41
   Octanoyl-ACP + Malonyl-acyl-carrierprotein- → CO2 + 3-oxodecanoyl-acp + ACP  (cytosol)
   Genes: 1613_._134_._peg_._1738 and 1613_._134_._peg_._1742

12. Decanoyl-[acyl-carrier protein]:malonyl-CoA C-acyltransferase(decarboxylating, oxoacyl- and enoyl-reducing), EC 1.3.1.9, 2.3.1.86
   NADH + 2 H+ + (2E)-Decenoyl-[acp] → NAD + Decanoyl-ACP  (cytosol)
   Genes: 1613_._134_._peg_._1748

13. Butyryl-[acyl-carrier protein]:malonyl-CoA C-acyltransferase(decarboxylating, oxoacyl- and enoyl-reducing), EC 1.3.1.9, 2.3.1.86
   NADH + 2 H+ + But-2-enoyl-[acyl-carrier protein] → NAD + Butyryl-ACP  (cytosol)
   Genes: 1613_._134_._peg_._1748

14. rxn07579, EC 1.3.1.-, 1.3.1.9
   NADH + H+ + (2E)-Octadecenoyl-[acp] ⇌ NAD + Stearoyl-[acyl-carrier protein]  (cytosol)
   Genes: 1613_._134_._peg_._1748

15. Octanoyl-[acyl-carrier protein]:malonyl-CoA C-acyltransferase(decarboxylating, oxoacyl- and enoyl-reducing), EC 1.3.1.9, 2.3.1.86
   NADH + H+ + (2E)-Octenoyl-[acp] → NAD + Octanoyl-ACP  (cytosol)
   Genes: 1613_._134_._peg_._1748

16. Hexadecanoyl-[acyl-carrier protein]:malonyl-CoA C-acyltransferase(decarboxylating, oxoacyl- and enoyl-reducing), EC 1.3.1.9, 2.3.1.86
   NADH + H+ + (2E)-Hexadecenoyl-[acp] → NAD + hexadecanoyl-acp  (cytosol)
   Genes: 1613_._134_._peg_._1748

17. Tetradecanoyl-[acyl-carrier protein]:malonyl-CoA C-acyltransferase(decarboxylating, oxoacyl- and enoyl-reducing), EC 1.3.1.9, 2.3.1.86
   NADH + 2 H+ + (2E)-Tetradecenoyl-[acp] → NAD + Myristoyl-ACP  (cytosol)
   Genes: 1613_._134_._peg_._1748

18. Hexanoyl-[acyl-carrier protein]:malonyl-CoA C-acyltransferase(decarboxylating, oxoacyl- and enoyl-reducing), EC 1.3.1.9, 2.3.1.86
   NADH + H+ + (2E)-Hexenoyl-[acp] → NAD + Hexanoyl-ACP  (cytosol)
   Genes: 1613_._134_._peg_._1748

Genes: 1613_._134_._peg_._1738, 1613_._134_._peg_._1742, 1613_._134_._peg_._1748, 1613_._134_._peg_._1740